Ubiquinone and other terpenoid-quinone biosynthesis in Mycobacterium sinensis
Subsystem of KBase model GCF_000214155.1, a genome-scale metabolic model of Mycobacterium sinensis. It holds 16 reactions and 11 genes.
The model file names no subsystems; reactions are grouped by the subsystem or pathway that their identifiers have in BiGG, VMH, KEGG or MetaCyc, so a group may be only a fragment of its pathway.

- S-Adenosyl-L-methionine + 2-Octaprenyl-6-methoxy-1,4-benzoquinone => S-Adenosyl-homocysteine + H+ + 2-Octaprenyl-3-methyl-6-methoxy-1,4-benzoquinone in the cytosol. rxn03397_c0 (EC 2.1.1.201), encoded by JDM601_RS07855. KEGG R04990.
- NADPH + O2 + H+ + 2-Octaprenyl-3-methyl-6-methoxy-1,4-benzoquinone => H2O + NADP + 2-Octaprenyl-3-methyl-5-hydroxy-6-methoxy-1,4-benzoquinone in the cytosol. 2-Octaprenyl-3-methyl-6-methoxy-1,4-benzoquinone ,NADPH2:oxygen oxidoreductase (EC 1.14.13.-), no gene assigned. KEGG R06146.
- S-Adenosyl-L-methionine + 2-Octaprenyl-3-methyl-5-hydroxy-6-methoxy-1,4-benzoquinone => S-Adenosyl-homocysteine + H+ + Ubiquinone-8 in the cytosol. 3-demethylubiquinone-9 3-o-methyltransferase (EC 2.1.1.64), no gene assigned. KEGG R05614.
- 2-Oxoglutarate + L-Tyrosine <=> L-Glutamate + p-hydroxyphenylpyruvate in the cytosol. L-Tyrosine:2-oxoglutarate aminotransferase (EC 2.6.1.1, 2.6.1.5, 2.6.1.57), encoded by JDM601_RS01645 or (JDM601_RS20230 and JDM601_RS10820). KEGG R00734.
- S-Adenosyl-L-methionine + Demethylphylloquinone => S-Adenosyl-homocysteine + H+ + Vitamin K1 in the cytosol. rxn04674 (EC 2.1.1.163), encoded by JDM601_RS07855. KEGG R06859.
- Chorismate <=> Isochorismate in the cytosol. Chorismate hydroxymutase (EC 5.4.4.2, 5.4.99.6), encoded by JDM601_RS14730. KEGG R01717.
- 2-Oxoglutarate + H+ + Isochorismate => CO2 + 2-Succinyl-5-enolpyruvyl-6-hydroxy-3-cyclohexene-1-carboxylate in the cytosol. 2-succinyl-5-enolpyruvyl-6-hydroxy-3-cyclohexene-1-carboxylate synthase (EC 2.2.1.9), encoded by JDM601_RS02715. KEGG R08165.
- 2-Succinyl-5-enolpyruvyl-6-hydroxy-3-cyclohexene-1-carboxylate => Pyruvate + SHCHC in the cytosol. 2-succinyl-6-hydroxy-2,4-cyclohexadiene-1-carboxylate synthase (EC 4.2.99.20), encoded by JDM601_RS02710. KEGG R08166.
- SHCHC => H2O + Succinylbenzoate in the cytosol. (1R,6R)-6-hydroxy-2-succinylcyclohexa-2,4-diene-1-carboxylate hydrolyase (2-succinylbenzoate-forming) (EC 4.2.1.113), encoded by JDM601_RS02695. KEGG R04031.
- ATP + CoA + Succinylbenzoate => PPi + AMP + H+ + Succinylbenzoyl-CoA in the cytosol. O-Succinylbenzoate:CoA ligase (AMP-forming) (EC 6.2.1.26), encoded by JDM601_RS02645. KEGG R04030.
- Succinylbenzoyl-CoA => CoA + 1-4-Dihydroxy-2-naphthoate in the cytosol. O-Succinylbenzoyl-CoA 1,4-dihydroxy-2-naphthoate-lyase (EC 4.1.3.36), encoded by JDM601_RS02675. KEGG R04150.
- H+ + Succinylbenzoyl-CoA => H2O + 1,4-Dihydroxy-2-naphthoyl-CoA in the cytosol. 4-(2-carboxyphenyl)-4-oxobutanoyl-CoA dehydratase (cyclizing) (EC 4.1.3.36), encoded by JDM601_RS02675. KEGG R07263.
- 4-Hydroxybenzoate + Farnesylfarnesylgeraniol => PPi + H+ + 3-Octaprenyl-4-hydroxybenzoate in the cytosol. all-trans-octaprenyl-diphosphate:4-hydroxybenzoate 3-octaprenyltransferase (EC 2.5.1.-, 2.5.1.39), no gene assigned. KEGG R05615.
- H+ + 3-Octaprenyl-4-hydroxybenzoate => CO2 + 2-Octaprenylphenol in the cytosol. 3-octaprenyl-4-hydroxybenzoate carboxy-lyase (EC 4.1.1.-), no gene assigned. KEGG R04986.
- NADPH + O2 + H+ + 2-Octaprenylphenol => H2O + NADP + 2-Octaprenyl-6-hydroxyphenol in the cytosol. rxn03394 (EC 1.14.13.-), encoded by JDM601_RS03325. KEGG R04987.
- S-Adenosyl-L-methionine + 2-Octaprenyl-6-hydroxyphenol => S-Adenosyl-homocysteine + H+ + 2-Octaprenyl-6-methoxyphenol in the cytosol. S-adenosyl-L-methionine:3-(all-trans-octaprenyl)benzene-1,2-diol 2-O-methyltransferase (EC 2.1.1.222), no gene assigned. KEGG R04988.

Genes: JDM601_RS02675, JDM601_RS07855, JDM601_RS02710, JDM601_RS01645, JDM601_RS20230, JDM601_RS10820, JDM601_RS02715, JDM601_RS03325, JDM601_RS02645, JDM601_RS14730, JDM601_RS02695